Pathway: Base excision repair - Rhodopseudomonas palustris BisB5
KEGG pathway rpd03410
Organism: Rhodopseudomonas palustris BisB5 (Prokaryotes > Bacteria > Alphaproteobacteria > Rhodopseudomonas)
The steps and any description are KEGG's general ones. This genome's genes are matched to them by orthology.
Class: Genetic Information Processing > Replication and repair

Genes:
RPD_0442: exodeoxyribonuclease III [K01142; EC 3.1.11.2]
RPD_0579: exodeoxyribonuclease III (xth) [K01142; EC 3.1.11.2]
RPD_2804: Exodeoxyribonuclease III [K01142; EC 3.1.11.2]
RPD_1237: DNA-3-methyladenine glycosylase I [K01246; EC 3.2.2.20]
RPD_0924: HhH-GPD [K01247; EC 3.2.2.21]
RPD_3381: DNA ligase, NAD-dependent [K01972; EC 6.5.1.2]
RPD_0956: DNA polymerase I [K02335; EC 2.7.7.7]
RPD_1199: A/G-specific DNA-adenine glycosylase [K03575; EC 3.2.2.31]
RPD_2583: DNA-3-methyladenine glycosylase [K03652; EC 3.2.2.21]
RPD_2499: single-stranded-DNA-specific exonuclease [K07462; EC 3.1.-.-]
RPD_0212: Formamidopyrimidine-DNA glycosylase / DNA-(apurinic or apyrimidinic site) lyase [K10563; EC 3.2.2.23, 4.2.99.18]
RPD_0381: endonuclease III / DNA-(apurinic or apyrimidinic site) lyase [K10773; EC 3.2.2.-, 4.2.99.18]
RPD_1210: phage SPO1 DNA polymerase-related protein [K21929; EC 3.2.2.27]
RPD_1899: phage SPO1 DNA polymerase-related protein [K21929; EC 3.2.2.27]
RPD_2644: Uracil-DNA glycosylase superfamily [K21929; EC 3.2.2.27]
